Flagellar assembly - Hymenobacter sp. BT18
KEGG pathway hrs02040
Organism: Hymenobacter sp. BT18 (Prokaryotes > Bacteria > Bacteroidota > Hymenobacter)
Derived from the reference map by orthology, which does not show that the pathway is active here.
Class: Cellular Processes > Cell motility

## Genes
* HER32_06510: OmpA family protein [K02557]
* HER32_00360: sigma-70 family RNA polymerase sigma factor [K03086]
* rpoN (HER32_09490): RNA polymerase factor sigma-54 [K03092]
